Protein Degradation in an organism or community that the file does not name
Subsystem of 2015_09_22 (marichards/methanococcus), a genome-scale metabolic model of an organism or community that the file does not name. It holds 19 reactions and 2 genes.

- H+ + H2O + met-L-ala-L <=> L-Methionine + L-Alanine in the cytosol. aminopeptidase, encoded by mmp1204 or mmp1444.
- H2O + ala-L-Thr-L <=> L-Alanine + L-Threonine in the cytosol. aminopeptidase, encoded by mmp1204 or mmp1444.
- H2O + ala-L-glu-L <=> L-Alanine + L-Glutamate in the cytosol. aminopeptidase, encoded by mmp1204 or mmp1444.
- H2O + gly-glu-L <=> Glycine + L-Glutamate in the cytosol. aminopeptidase, encoded by mmp1204 or mmp1444.
- H2O + gly-asp-L <=> L-Aspartate + Glycine in the cytosol. aminopeptidase (EC 3.4.13.18), encoded by mmp1204 or mmp1444.
- H2O + Gly-Cys <=> Glycine + L-Cysteine in the cytosol. Gly-Cys aminopeptidase (EC 3.4.11.2), encoded by mmp1204 or mmp1444.
- H2O + gly-asn-L <=> Glycine + L-Asparagine in the cytosol. aminopeptidase, encoded by mmp1204 or mmp1444.
- H2O + Gly-Leu <=> Glycine + L-Leucine in the cytosol. Gly-Leu aminopeptidase (EC 3.4.11.2), encoded by mmp1204 or mmp1444.
- H2O + L-alanylglycine <=> L-Alanine + Glycine in the cytosol. aminopeptidase (EC 3.4.13.18), encoded by mmp1204 or mmp1444.
- H2O + Cys-Gly <=> Glycine + L-Cysteine in the cytosol. membrane alanyl aminopeptidase (EC 3.4.11.2, 3.4.11.1, 3.4.11.23, 3.4.13.3), encoded by mmp1204 or mmp1444.
- H2O + Gly-Gln <=> Glycine + L-Glutamine in the cytosol. aminopeptidase (EC 3.4.13.18), encoded by mmp1204 or mmp1444.
- H2O + Gly-Phe <=> Glycine + L-Phenylalanine in the cytosol. Gly-Phe aminopeptidase (EC 3.4.11.2), encoded by mmp1204 or mmp1444.
- H2O + Gly-Tyr <=> Glycine + L-Tyrosine in the cytosol. Gly-Try aminopeptidase (EC 3.4.11.2), encoded by mmp1204 or mmp1444.
- H2O + Gly-Met <=> L-Methionine + Glycine in the cytosol. aminopeptidase (EC 3.4.13.18), encoded by mmp1204 or mmp1444.
- H2O + Ala-Gln <=> L-Alanine + L-Glutamine in the cytosol. aminopeptidase (EC 3.4.13.18), encoded by mmp1204 or mmp1444.
- H2O + ala-L-asp-L <=> L-Alanine + L-Aspartate in the cytosol. aminopeptidase (EC 3.4.13.18), encoded by mmp1204 or mmp1444.
- H2O + Ala-His <=> L-Alanine + L-Histidine in the cytosol. aminopeptidase (EC 3.4.13.18), encoded by mmp1204 or mmp1444.
- H2O + gly-pro-L => H+ + Glycine + L-Proline in the cytosol. aminopeptidase, encoded by mmp1204 or mmp1444.
- H2O + Ala-Leu => L-Alanine + L-Leucine in the cytosol. aminopeptidase (EC 3.4.13.18), encoded by mmp1204 or mmp1444.